Transport, Outer Membrane in an organism or community that the file does not name
Subsystem of SRR9206346.asm1 (Gibbons-Lab/2021_microbiome_course_data), a genome-scale metabolic model of an organism or community that the file does not name. It holds 22 reactions and 7 genes.
The model file names no subsystems; reactions are grouped by the subsystem or pathway that their identifiers have in BiGG, VMH, KEGG or MetaCyc, so a group may be only a fragment of its pathway.

reaction | equation | compartment | EC | gene rule | PMID
14GLUCANtexi: 1,4-alpha-D-glucan transport via diffusion (extracellular to periplasm) irreversible | 1,4-alpha-D-glucan [extracellular space] => 1,4-alpha-D-glucan [periplasm] | several | 2.4.1.161 | - | -
APCtex: Ampicilin transport  extracellular | Ampicillin [extracellular space] <=> Ampicillin [periplasm] | several | - | - | -
CARNtex: L Carnosine transport via diffusion  extracellular to periplasm | L-Carnosine [extracellular space] <=> L-Carnosine [periplasm] | several | - | - | -
CMtpp: Chloramphenicol transport via TolC system | Chloramphenicol [periplasm] + H+ [periplasm] => Chloramphenicol [extracellular space] + H+ [cytosol] | several | - | k141_57_28 or (k141_18_47 and k141_75_273) or (k141_18_45 and k141_49_120 and k141_75_273) | -
DADNtex: Deoxyadenosine transport via diffusion (extracellular to periplasm) | Deoxyadenosine [extracellular space] <=> Deoxyadenosine [periplasm] | several | - | - | -
DCYTtex: Deoxycytidine transport via diffusion (extracellular to periplasm) | Deoxycytidine [extracellular space] <=> Deoxycytidine [periplasm] | several | - | - | -
DOXRBCNtpp: Doxorubicin transport via TolC system | Doxorubicin [periplasm] + H+ [periplasm] => Doxorubicin [extracellular space] + H+ [cytosol] | several | - | k141_18_47 and k141_75_273 | -
DURItex: Deoxyuridine transport via diffusion (extracellular to periplasm) | Deoxyuridine [extracellular space] <=> Deoxyuridine [periplasm] | several | - | - | -
FE3DCITtonex: Ferric-dicitrate transport via ton system (extracellular) | Fe(III)dicitrate [extracellular space] + H+ [periplasm] => Fe(III)dicitrate [periplasm] + H+ [cytosol] | several | - | k141_14_60 | -
FEENTERtonex: Fe-enterobactin transport via ton system (extracellular) | Fe-enterobactin [extracellular space] + H+ [periplasm] => Fe-enterobactin [periplasm] + H+ [cytosol] | several | - | k141_14_60 | -
FUSAtpp: Fusidic acid transport via TolC system | Fusidic acid [periplasm] + H+ [periplasm] => Fusidic acid [extracellular space] + H+ [cytosol] | several | - | k141_18_47 and k141_75_273 | -
INStex: Inosine transport via diffusion (extracellular to periplasm) | Inosine [extracellular space] <=> Inosine [periplasm] | several | - | - | -
M_Xylt1: M xylene  outer membrane porin transport | M-Xylene [extracellular space] <=> M-Xylene [periplasm] | several | - | - | -
PENTSOtex: Pentasulfonate transport via diffusion  extracellular to periplasm | Pentanesulfonate [extracellular space] <=> Pentanesulfonate [periplasm] | several | - | - | -
PHEMEtonex: Heme ton dependend transport system  extracellular to periplasm | H+ [periplasm] + Protoheme [extracellular space] => H+ [cytosol] + Protoheme [periplasm] | several | - | k141_43_67 | -
P_Xylt1: P xylene  outer membrane porin transport | P-methyltoluene [extracellular space] <=> P-methyltoluene [periplasm] | several | - | - | -
SALCHS4FEtonex: Salmochelin S4 Fe III transport via ton system extracellular | H+ [periplasm] + Salmochelin-S4-Fe-III [extracellular space] => H+ [cytosol] + Salmochelin-S4-Fe-III [periplasm] | several | - | k141_43_67 | -
TNTtex: Trinitrotoluene transport via diffusion  extracellular to periplasm  irreversible | 2 4 6 Trinitrotoluene [extracellular space] => 2 4 6 Trinitrotoluene [periplasm] | several | - | - | -
TOLtex: Toluene  outer membrane porin transport | Toluene [extracellular space] <=> Toluene [periplasm] | several | - | - | -
TTRCYCtpp: Tetracycline transport via TolC system | H+ [periplasm] + Tetracycline [periplasm] => H+ [cytosol] + Tetracycline [extracellular space] | several | - | k141_57_28 or (k141_18_47 and k141_75_273) or (k141_18_45 and k141_49_120 and k141_75_273) | -
NOVBCNtex: Novobiocin transport via diffusion (extracellular to periplasm) | Novobiocin [extracellular space] <=> Novobiocin [periplasm] | several | - | none (spontaneous) | -
NOVBCNtpp: Novobiocin transport via TolC system | H+ [periplasm] + Novobiocin [periplasm] => H+ [cytosol] + Novobiocin [extracellular space] | several | - | k141_18_47 and k141_75_273 | -

Genes: k141_57_28, k141_18_47, k141_75_273, k141_18_45, k141_49_120, k141_14_60, k141_43_67